Cardiolipin Biosynthesis CL(14:0/i-15:0/a-17:0/24:0) (SMP0203436)

Organism: Homo sapiens
Category: Metabolite Pathway / Metabolic

Description:
Cardiolipin (CL) is an important component of the inner mitochondrial membrane where it constitutes about 20% of the total lipid composition. It is essential for the optimal function of numerous enzymes that are involved in mitochondrial energy metabolism (Wikipedia). Cardiolipin biosynthesis occurs mainly in the mitochondria, but there also exists an alternative synthesis route for CDP-diacylglycerol that takes place in the endoplasmic reticulum. This second route may supplement this pathway. All membrane-localized enzymes are coloured dark green in the image. First, dihydroxyacetone phosphate (or glycerone phosphate) from glycolysis is used by the cytosolic enzyme glycerol-3-phosphate dehydrogenase [NAD(+)] to synthesize sn-glycerol 3-phosphate. Second, the mitochondrial outer membrane enzyme glycerol-3-phosphate acyltransferase esterifies an acyl-group to the sn-1 position of sn-glycerol 3-phosphate to form 1-acyl-sn-glycerol 3-phosphate (lysophosphatidic acid or LPA). Third, the enzyme 1-acyl-sn-glycerol-3-phosphate acyltransferase converts LPA into phosphatidic acid (PA or 1,2-diacyl-sn-glycerol 3-phosphate) by esterifying an acyl-group to the sn-2 position of the glycerol backbone. PA is then transferred to the inner mitochondrial membrane to continue cardiolipin synthesis. Fourth, magnesium-dependent phosphatidate cytidylyltransferase catalyzes the conversion of PA into CDP-diacylglycerol. Fifth, CDP-diacylglycerol--glycerol-3-phosphate 3-phosphatidyltransferase synthesizes phosphatidylglycerophosphate (PGP). Sixth, phosphatidylglycerophosphatase and protein-tyrosine phosphatase dephosphorylates PGP to form phosphatidylglycerol (PG). Last, cardiolipin synthase catalyzes the synthesis of cardiolipin by transferring a phosphatidyl group from a second CDP-diacylglycerol to PG. It requires a divalent metal cation cofactor.

References:
PMID 16678169, PMID 21173190, PMID 22409430, PMID 18238778, PMID 16460752, PMID 24549054, PMID 7772607, PMID 14702039, PMID 17974005